bin5.mdl (vicru93/Community-scale-metabolic-modelling-in-AD): Pentose phosphate pathway
Organism: an organism or community that the file does not name
10 reactions and 48 genes.
The model file names no subsystems; reactions are grouped by the subsystem or pathway that their identifiers have in BiGG, VMH, KEGG or MetaCyc, so a group may be only a fragment of its pathway.

reaction | equation | compartment | EC | gene rule | PMID
rxn03884_c0: 2-dehydro-3-deoxy-D-gluconate-6-phosphate D-glyceraldehyde-3-phosphate-lyase | 2-Keto-3-deoxy-6-phosphogluconate => Pyruvate + Glyceraldehyde3-phosphate | cytosol | 4.1.2.-, 4.1.2.14 | bin5_SPAdes_re-assembly_contigs.fa_assembly.RAST.CDS.249 | -
rxn15750_c0: 2-dehydro-3-deoxy-D-gluconate D-glyceraldehyde-lyase (pyruvate-forming) | 2-keto-3-deoxygluconate <=> Pyruvate + D-Glyceraldehyde | cytosol | 4.1.2.-, 4.1.2.51 | bin5_SPAdes_re-assembly_contigs.fa_assembly.RAST.CDS.249 | -
rxn01333_c0: sedoheptulose-7-phosphate:D-glyceraldehyde-3-phosphate glyceronetransferase | Glyceraldehyde3-phosphate + Sedoheptulose7-phosphate <=> D-fructose-6-phosphate + D-Erythrose4-phosphate | cytosol | 2.2.1.2 | bin5_SPAdes_re-assembly_contigs.fa_assembly.RAST.CDS.196_mRNA and bin5_SPAdes_re-assembly_contigs.fa_assembly.RAST.CDS.397 and bin5_SPAdes_re-assembly_contigs.fa_assembly.RAST.CDS.196 and bin5_SPAdes_re-assembly_contigs.fa_assembly.RAST.CDS.396_mRNA and bin5_SPAdes_re-assembly_contigs.fa_assembly.RAST.CDS.396 and bin5_SPAdes_re-assembly_contigs.fa_assembly.RAST.CDS.397_mRNA | -
rxn00784_c0: 2-deoxy-D-ribose-5-phosphate acetaldehyde-lyase (D-glyceraldehyde-3-phosphate-forming) | deoxyribose-5-phosphate <=> Acetaldehyde + Glyceraldehyde3-phosphate | cytosol | 4.1.2.4 | bin5_SPAdes_re-assembly_contigs.fa_assembly.RAST.CDS.683_mRNA and bin5_SPAdes_re-assembly_contigs.fa_assembly.RAST.CDS.683 | -
rxn01200_c0: Sedoheptulose-7-phosphate:D-glyceraldehyde-3-phosphate glycolaldehyde transferase | Glyceraldehyde3-phosphate + Sedoheptulose7-phosphate <=> ribose-5-phosphate + D-Xylulose5-phosphate | cytosol | 2.2.1.1 | (bin5_SPAdes_re-assembly_contigs.fa_assembly.RAST.CDS.198 and bin5_SPAdes_re-assembly_contigs.fa_assembly.RAST.CDS.198_mRNA) or (bin5_SPAdes_re-assembly_contigs.fa_assembly.RAST.CDS.1643 and bin5_SPAdes_re-assembly_contigs.fa_assembly.RAST.CDS.1010_mRNA and bin5_SPAdes_re-assembly_contigs.fa_assembly.RAST.CDS.1643_mRNA and bin5_SPAdes_re-assembly_contigs.fa_assembly.RAST.CDS.235_mRNA and bin5_SPAdes_re-assembly_contigs.fa_assembly.RAST.CDS.1010 and bin5_SPAdes_re-assembly_contigs.fa_assembly.RAST.CDS.1674 and bin5_SPAdes_re-assembly_contigs.fa_assembly.RAST.CDS.235 and bin5_SPAdes_re-assembly_contigs.fa_assembly.RAST.CDS.836 and bin5_SPAdes_re-assembly_contigs.fa_assembly.RAST.CDS.836_mRNA and bin5_SPAdes_re-assembly_contigs.fa_assembly.RAST.CDS.1674_mRNA) or (bin5_SPAdes_re-assembly_contigs.fa_assembly.RAST.CDS.508_mRNA and bin5_SPAdes_re-assembly_contigs.fa_assembly.RAST.CDS.1675 and bin5_SPAdes_re-assembly_contigs.fa_assembly.RAST.CDS.837 and bin5_SPAdes_re-assembly_contigs.fa_assembly.RAST.CDS.1009_mRNA and bin5_SPAdes_re-assembly_contigs.fa_assembly.RAST.CDS.1009 and bin5_SPAdes_re-assembly_contigs.fa_assembly.RAST.CDS.236 and bin5_SPAdes_re-assembly_contigs.fa_assembly.RAST.CDS.731_mRNA and bin5_SPAdes_re-assembly_contigs.fa_assembly.RAST.CDS.1675_mRNA and bin5_SPAdes_re-assembly_contigs.fa_assembly.RAST.CDS.236_mRNA and bin5_SPAdes_re-assembly_contigs.fa_assembly.RAST.CDS.837_mRNA and bin5_SPAdes_re-assembly_contigs.fa_assembly.RAST.CDS.731 and bin5_SPAdes_re-assembly_contigs.fa_assembly.RAST.CDS.508) | -
rxn00777_c0: D-ribose-5-phosphate aldose-ketose-isomerase | ribose-5-phosphate <=> D-Ribulose5-phosphate | cytosol | 5.3.1.6 | bin5_SPAdes_re-assembly_contigs.fa_assembly.RAST.CDS.361 and bin5_SPAdes_re-assembly_contigs.fa_assembly.RAST.CDS.237_mRNA and bin5_SPAdes_re-assembly_contigs.fa_assembly.RAST.CDS.416 and bin5_SPAdes_re-assembly_contigs.fa_assembly.RAST.CDS.361_mRNA and bin5_SPAdes_re-assembly_contigs.fa_assembly.RAST.CDS.416_mRNA and bin5_SPAdes_re-assembly_contigs.fa_assembly.RAST.CDS.237 | -
rxn01116_c0: D-Ribulose-5-phosphate 3-epimerase | D-Ribulose5-phosphate <=> D-Xylulose5-phosphate | cytosol | 5.1.3.1 | bin5_SPAdes_re-assembly_contigs.fa_assembly.RAST.CDS.1335 and bin5_SPAdes_re-assembly_contigs.fa_assembly.RAST.CDS.1335_mRNA | -
rxn00770_c0: ATP:D-ribose-5-phosphate diphosphotransferase | ATP + ribose-5-phosphate <=> AMP + H+ + PRPP | cytosol | 2.7.6.1 | bin5_SPAdes_re-assembly_contigs.fa_assembly.RAST.CDS.1780 and bin5_SPAdes_re-assembly_contigs.fa_assembly.RAST.CDS.1780_mRNA | -
rxn01275_c0: ATP:D-Gluconate 6-phosphotransferase | ATP + GLCN => ADP + H+ + 6-Phospho-D-gluconate | cytosol | 2.7.1.12 | bin5_SPAdes_re-assembly_contigs.fa_assembly.RAST.CDS.729_mRNA and bin5_SPAdes_re-assembly_contigs.fa_assembly.RAST.CDS.729 and bin5_SPAdes_re-assembly_contigs.fa_assembly.RAST.CDS.905 | -
rxn01115_c0: 6-Phospho-D-gluconate:NADP+ 2-oxidoreductase (decarboxylating) | NADP + 6-Phospho-D-gluconate => NADPH + CO2 + D-Ribulose5-phosphate | cytosol | 1.1.1.351, 1.1.1.44 | bin5_SPAdes_re-assembly_contigs.fa_assembly.RAST.CDS.433_mRNA and bin5_SPAdes_re-assembly_contigs.fa_assembly.RAST.CDS.433 | -

Genes: bin5_SPAdes_re-assembly_contigs.fa_assembly.RAST.CDS.249, bin5_SPAdes_re-assembly_contigs.fa_assembly.RAST.CDS.361, bin5_SPAdes_re-assembly_contigs.fa_assembly.RAST.CDS.237_mRNA, bin5_SPAdes_re-assembly_contigs.fa_assembly.RAST.CDS.416, bin5_SPAdes_re-assembly_contigs.fa_assembly.RAST.CDS.361_mRNA, bin5_SPAdes_re-assembly_contigs.fa_assembly.RAST.CDS.416_mRNA, bin5_SPAdes_re-assembly_contigs.fa_assembly.RAST.CDS.237, bin5_SPAdes_re-assembly_contigs.fa_assembly.RAST.CDS.1335, bin5_SPAdes_re-assembly_contigs.fa_assembly.RAST.CDS.1335_mRNA, bin5_SPAdes_re-assembly_contigs.fa_assembly.RAST.CDS.196_mRNA, bin5_SPAdes_re-assembly_contigs.fa_assembly.RAST.CDS.397, bin5_SPAdes_re-assembly_contigs.fa_assembly.RAST.CDS.196, bin5_SPAdes_re-assembly_contigs.fa_assembly.RAST.CDS.396_mRNA, bin5_SPAdes_re-assembly_contigs.fa_assembly.RAST.CDS.396, bin5_SPAdes_re-assembly_contigs.fa_assembly.RAST.CDS.397_mRNA, bin5_SPAdes_re-assembly_contigs.fa_assembly.RAST.CDS.683_mRNA, bin5_SPAdes_re-assembly_contigs.fa_assembly.RAST.CDS.683, bin5_SPAdes_re-assembly_contigs.fa_assembly.RAST.CDS.1780, bin5_SPAdes_re-assembly_contigs.fa_assembly.RAST.CDS.1780_mRNA, bin5_SPAdes_re-assembly_contigs.fa_assembly.RAST.CDS.433_mRNA, bin5_SPAdes_re-assembly_contigs.fa_assembly.RAST.CDS.433, bin5_SPAdes_re-assembly_contigs.fa_assembly.RAST.CDS.198, bin5_SPAdes_re-assembly_contigs.fa_assembly.RAST.CDS.198_mRNA, bin5_SPAdes_re-assembly_contigs.fa_assembly.RAST.CDS.1643, bin5_SPAdes_re-assembly_contigs.fa_assembly.RAST.CDS.1010_mRNA, bin5_SPAdes_re-assembly_contigs.fa_assembly.RAST.CDS.1643_mRNA, bin5_SPAdes_re-assembly_contigs.fa_assembly.RAST.CDS.235_mRNA, bin5_SPAdes_re-assembly_contigs.fa_assembly.RAST.CDS.1010, bin5_SPAdes_re-assembly_contigs.fa_assembly.RAST.CDS.1674, bin5_SPAdes_re-assembly_contigs.fa_assembly.RAST.CDS.235, bin5_SPAdes_re-assembly_contigs.fa_assembly.RAST.CDS.836, bin5_SPAdes_re-assembly_contigs.fa_assembly.RAST.CDS.836_mRNA, bin5_SPAdes_re-assembly_contigs.fa_assembly.RAST.CDS.1674_mRNA, bin5_SPAdes_re-assembly_contigs.fa_assembly.RAST.CDS.508_mRNA, bin5_SPAdes_re-assembly_contigs.fa_assembly.RAST.CDS.1675, bin5_SPAdes_re-assembly_contigs.fa_assembly.RAST.CDS.837, bin5_SPAdes_re-assembly_contigs.fa_assembly.RAST.CDS.1009_mRNA, bin5_SPAdes_re-assembly_contigs.fa_assembly.RAST.CDS.1009, bin5_SPAdes_re-assembly_contigs.fa_assembly.RAST.CDS.236, bin5_SPAdes_re-assembly_contigs.fa_assembly.RAST.CDS.731_mRNA, bin5_SPAdes_re-assembly_contigs.fa_assembly.RAST.CDS.1675_mRNA, bin5_SPAdes_re-assembly_contigs.fa_assembly.RAST.CDS.236_mRNA, bin5_SPAdes_re-assembly_contigs.fa_assembly.RAST.CDS.837_mRNA, bin5_SPAdes_re-assembly_contigs.fa_assembly.RAST.CDS.731, bin5_SPAdes_re-assembly_contigs.fa_assembly.RAST.CDS.508, bin5_SPAdes_re-assembly_contigs.fa_assembly.RAST.CDS.729_mRNA, bin5_SPAdes_re-assembly_contigs.fa_assembly.RAST.CDS.729, bin5_SPAdes_re-assembly_contigs.fa_assembly.RAST.CDS.905